filtered-Reactions.tbl (DriesClose/Validation-PaRMMoSaHN): tetradecanoate biosynthesis (mitochondria)
Organism: an organism or community that the file does not name
13 reactions and 2 genes.

1. (3R)-3-Hydroxypalmitoyl-[acyl-carrier-protein]:NADP+ oxidoreductase (rxn05336_c0), EC 1.1.1.100
   NADP + R-3-hydroxypalmitoyl-acyl-carrierprotein- <=> H+ + NADPH + 3-oxohexadecanoyl-acp  (cytosol)
   Genes: NOEMGP_14435
   KEGG R04543; MetaNetX MNXR94946

2. (3R)-3-Hydroxyhexanoyl-[acyl-carrier-protein]:NADP+ oxidoreductase (rxn05337_c0), EC 1.1.1.100
   NADP + D-3-Hydroxyhexanoyl-[acp] <=> H+ + NADPH + 3-Oxohexanoyl-[acp]  (cytosol)
   Genes: NOEMGP_14435
   KEGG R04953; MetaNetX MNXR94952

3. (3R)-3-Hydroxydecanoyl-[acyl-carrier-protein]:NADP+ oxidoreductase (rxn05338_c0), EC 1.1.1.100
   H+ + NADPH + 3-oxodecanoyl-acp => NADP + (R)-3-Hydroxydecanoyl-[acyl-carrier protein]  (cytosol)
   Genes: NOEMGP_14435
   KEGG R04534; MetaNetX MNXR94941

4. (3R)-3-Hydroxybutanoyl-[acyl-carrier protein]:NADP+ oxidoreductase (rxn05339_c0), EC 1.1.1.100
   NADP + (R)-3-Hydroxybutanoyl-[acyl-carrier protein] <=> H+ + NADPH + Acetoacetyl-ACP  (cytosol)
   Genes: NOEMGP_14435
   KEGG R04533; MetaNetX MNXR94951

5. (3R)-3-Hydroxydodecanoyl-[acyl-carrier-protein]:NADP+ oxidoreductase (rxn05340_c0), EC 1.1.1.100
   NADP + D-3-Hydroxydodecanoyl-[acp] <=> H+ + NADPH + 3-oxododecanoyl-acp  (cytosol)
   Genes: NOEMGP_14435
   KEGG R04964; MetaNetX MNXR94942

6. (3R)-3-Hydroxyoctanoyl-[acyl-carrier-protein]:NADP+ oxidoreductase (rxn05341_c0), EC 1.1.1.100
   NADP + (R)-3-Hydroxyoctanoyl-[acyl-carrier protein] <=> H+ + NADPH + 3-oxooctanoyl-acp  (cytosol)
   Genes: NOEMGP_14435
   KEGG R04536; MetaNetX MNXR94953

7. (3R)-3-Hydroxytetradecanoyl-[acyl-carrier-protein]:NADP+ oxidoreductase (rxn05342_c0), EC 1.1.1.100
   NADP + HMA <=> H+ + NADPH + 3-oxotetradecanoyl-acp  (cytosol)
   Genes: NOEMGP_14435
   KEGG R04566; MetaNetX MNXR94944

8. Dodecanoyl-[acyl-carrier-protein] hydrolase (rxn06556_c0), EC 3.1.2.21
   H2O + Dodecanoyl-ACP => H+ + ACP + ddca  (cytosol)
   Genes: NOEMGP_01235
   KEGG R04014; MetaNetX MNXR108591

9. 3-oxoacyl-[acyl-carrier-protein] reductase (n-C12:1) (rxn07987_c0), EC 1.1.1.100
   H+ + NADPH + 3-oxo-cis-dodec-5-enoyl-[acyl-carrier protein] <=> NADP + (R)-3-hydroxy-cis-dodec-5-enoyl-[acyl-carrier protein]  (cytosol)
   Genes: NOEMGP_14435

10. 3-oxoacyl-[acyl-carrier-protein] reductase (n-C14:1) (rxn07989_c0), EC 1.1.1.100
   H+ + NADPH + 3-oxo-cis-myristol-7-eoyl-[acyl-carrier protein] <=> NADP + (R)-3-hydroxy-cis-myristol-7-eoyl-[acyl-carrier protein]  (cytosol)
   Genes: NOEMGP_14435

11. 3-oxoacyl-[acyl-carrier-protein] reductase (n-C16:1) (rxn07991_c0), EC 1.1.1.100
   H+ + NADPH + 3-oxo-cis-palm-9-eoyl-[acyl-carrier protein] <=> NADP + (R)-3-hydroxy-cis-palm-9-eoyl-[acyl-carrier protein]  (cytosol)
   Genes: NOEMGP_14435

12. 3-oxoacyl-[acyl-carrier-protein] reductase (n-C18:0) (rxn07992_c0), EC 1.1.1.100
   H+ + NADPH + 3-Oxooctadecanoyl-[acyl-carrier protein] <=> NADP + R-3-Hydroxyoctadecanoyl-acyl-carrierprotein-  (cytosol)
   Genes: NOEMGP_14435

13. 3-oxoacyl-[acyl-carrier-protein] reductase (n-C18:1) (rxn07993_c0), EC 1.1.1.100
   H+ + NADPH + 3-oxo-cis-vacc-11-enoyl-[acyl-carrier protein] <=> NADP + (R)-3-hydroxy-cis-vacc-11-enoyl-[acyl-carrier protein]  (cytosol)
   Genes: NOEMGP_14435

Genes: NOEMGP_14435, NOEMGP_01235